One subsystem of The Consensus Genome-Scale Metabolic Model of Yeast (hongzhonglu/digital_cell_course), a genome-scale metabolic model of Saccharomyces cerevisiae S288C: 12 reactions and 21 genes.

1. 5-aminolevulinate synthase, EC 2.3.1.37
   H+ + L-glycine + succinyl-CoA -> 5-aminolevulinate + CO2 + CoA  (mitochondrion)
   Genes: HEM1 [YDR232W]

2. porphobilinogen synthase, EC 4.2.1.24
   2 5-aminolevulinate -> H+ + 2 H2O + porphobilinogen  (cytoplasm)
   Genes: HEM2 [YGL040C]

3. hydroxymethylbilane synthase, EC 2.5.1.61
   H2O + 4 porphobilinogen -> 4 ammonium + preuroporphyrinogen  (cytoplasm)
   Genes: HEM3 [YDL205C]

4. uroporphyrinogen-III synthase, EC 4.2.1.75
   preuroporphyrinogen -> H2O + uroporphyrinogen III  (cytoplasm)
   Genes: HEM4 [YOR278W]

5. uroporphyrinogen decarboxylase (uroporphyrinogen III), EC 4.1.1.37
   4 H+ + uroporphyrinogen III -> 4 CO2 + coproporphyrinogen III  (cytoplasm)
   Genes: HEM12 [YDR047W]

6. coproporphyrinogen oxidase (O2 required), EC 1.3.3.3
   coproporphyrinogen III + 2 H+ + oxygen -> 2 CO2 + 2 H2O + protoporphyrinogen  (cytoplasm)
   Genes: HEM13 [YDR044W]

7. protoporphyrinogen oxidase, EC 1.3.3.4
   3 oxygen + 2 protoporphyrinogen -> 6 H2O + 2 protoporphyrin  (mitochondrion)
   Genes: HEM14 [YER014W]

8. ferrochelatase, EC 4.99.1.1
   iron(2+) + protoporphyrin -> ferroheme b + 2 H+  (mitochondrion)
   Genes: HEM15 [YOR176W]

9. Heme O synthase, EC 2.5.1.-
   farnesyl diphosphate + ferroheme b + H2O -> diphosphate + heme o  (mitochondrion)
   Genes: COX10 [YPL172C]
   Evidence: PMID 11788607

10. heme O monooxygenase, EC 1.18.1.6
   heme o + NADH + oxygen -> H2O + heme a + NAD  (mitochondrion)
   Genes: COX15 [YER141W] or (ARH1 [YDR376W] and YAH1 [YPL252C])
   Evidence: PMID 11788607

11. Cytochrome c apocytochrome-c-lyase, EC 4.4.1.17, 4.4.1.-
   Cytochrome c <-> ferroheme b + Apocytochrome c  (mitochondrion)
   Genes: CYC3 [YAL039C] or CYT2 [YKL087C]
   Note: added after new annotation (PR #142) | MetaNetX ID curated (PR #220)

12. Fe(II):NADP+ oxidoreductase, EC 1.16.1.7
   NADPH [cytoplasm] + 2 iron(3+) [extracellular] <-> H+ [cytoplasm] + 2 iron(2+) [cytoplasm] + NADP(+) [cytoplasm]
   Genes: FRE8 [YLR047C] or FRE2 [YKL220C] or FRE1 [YLR214W] or FRE4 [YNR060W] or FRE7 [YOL152W] or FRE3 [YOR381W] or FRE5 [YOR384W]
   Note: added after new annotation (PR #142)

Subsystem: Porphyrin and chlorophyll metabolism